One subsystem of Model Exported from COBRA Toolbox (qLSLab/integrate), a genome-scale metabolic model of an organism or community that the file does not name: 46 reactions and 74 genes.
The model file names no subsystems; reactions are grouped by the subsystem or pathway that their identifiers have in BiGG, VMH, KEGG or MetaCyc, so a group may be only a fragment of its pathway.

1. Pyruvate transport in via proton symport
   Hx [extracellular space] + pyruvatex [extracellular space] → pyruvatec [cytoplasm] + Hc [cytoplasm]
   Genes: HGNC:10928 or HGNC:10924 or HGNC:10922 Closed in the default model.

2. DMspermidine
   spermidinec [cytoplasm] → spermidinex [extracellular space]

3. DMspermine
   sperminec [cytoplasm] → sperminex [extracellular space]

4. Dm5methylTHF
   5methylTHFc [cytoplasm] → 5methylTHFx [extracellular space]
   Genes: HGNC:3791 or HGNC:3795

5. ExTmlys
   tmlysx [extracellular space] → tmlysc [cytoplasm]

6. uptakeGlc
   glucosex [extracellular space] → glucosec [cytoplasm]
   Genes: HGNC:11007 or HGNC:11036 or HGNC:11039 or HGNC:11040 or HGNC:13446 or HGNC:14025 or HGNC:11005 or HGNC:22146 or HGNC:14239 or HGNC:13812 or HGNC:11041 or HGNC:11037 or HGNC:11010 or HGNC:18067 or HGNC:28750 or HGNC:15956 or HGNC:23155 or HGNC:23091 or HGNC:11011 or HGNC:11006 or HGNC:18301 or HGNC:11009 or HGNC:13445 or HGNC:13444 or HGNC:11038 or HGNC:19119

7. uptakeO2
   O2x [extracellular space] → O2c [cytoplasm]

8. uptakeGln
   glutaminex [extracellular space] → glutaminec [cytoplasm]
   Genes: HGNC:18070 or HGNC:13447 or HGNC:13448 or HGNC:14679 or HGNC:9225 or HGNC:27960 or HGNC:18044 or HGNC:11047 or (HGNC:29437 and HGNC:26441)

9. ExTetrahydrobiopterinc
   tetrahydrobiopterinx [extracellular space] → tetrahydrobiopterinc [cytoplasm]

10. ExArg
   argininex [extracellular space] → argininec [cytoplasm]
   Genes: HGNC:11060 or HGNC:14679 or HGNC:11057 or HGNC:11061 or HGNC:11047

11. ExPhe
   phenylalaninex [extracellular space] → phenylalaninec [cytoplasm]
   Genes: HGNC:17027 or HGNC:9225 or HGNC:23087

12. ExIle
   isoleucinex [extracellular space] → isoleucinec [cytoplasm]
   Genes: HGNC:9225 or HGNC:23087

13. ExLeu
   leucinex [extracellular space] → leucinec [cytoplasm]
   Genes: HGNC:9225 or HGNC:23087

14. ExVal
   valinex [extracellular space] → valinec [cytoplasm]
   Genes: HGNC:9225 or HGNC:23087

15. ExMet
   methionine [extracellular space] → methioninec [cytoplasm]
   Genes: HGNC:9225 or HGNC:23087

16. ExSer
   serinex [extracellular space] → serinec [cytoplasm]
   Genes: HGNC:18070 or HGNC:13447 or HGNC:18761 or HGNC:13448 or HGNC:14679 or HGNC:9225 or HGNC:11047 or (HGNC:13557 and HGNC:27960) or (HGNC:29437 and HGNC:26441) or (HGNC:29437 and HGNC:27960)

17. ExGly
   glycinex [extracellular space] → glycinec [cytoplasm]
   Genes: HGNC:18070 or HGNC:13447 or HGNC:18761 or HGNC:13448 or HGNC:14679 or HGNC:11051 or HGNC:18762 or HGNC:11056 or HGNC:11047 or (HGNC:13557 and HGNC:27960) or (HGNC:29437 and HGNC:26441) or (HGNC:29437 and HGNC:27960)

18. ExAsn
   asparaginex [extracellular space] → asparaginec [cytoplasm]
   Genes: HGNC:18070 or HGNC:13447 or HGNC:13448 or HGNC:14679 or HGNC:9225 or HGNC:18044 or HGNC:11047 or (HGNC:13557 and HGNC:27960) or (HGNC:29437 and HGNC:26441) or (HGNC:29437 and HGNC:27960) Closed in the default model.

19. ExPro
   prolinex [extracellular space] → prolinec [cytoplasm]
   Genes: HGNC:18761 or HGNC:18762 Closed in the default model.

20. ExPalmitate
   palmitatex [extracellular space] → palmitatec [cytoplasm]
   Genes: HGNC:4433 or HGNC:10995 or HGNC:1663 or HGNC:10998 Closed in the default model.

21. ExCarnitine
   carnitinec [cytoplasm] → carnitinex [extracellular space]
   Genes: HGNC:10969

22. ExGSH
   GSHx [extracellular space] → GSHc [cytoplasm]

23. DmUrea
   ureac [cytoplasm] → ureax [extracellular space]
   Genes: HGNC:10919 or HGNC:10918

24. ExNH3
   NH3c [cytoplasm] → NH3x [extracellular space]

25. ExGA
   guanidinoacetatec [cytoplasm] → guanidinoacetatex [extracellular space]

26. ExDihydrobiopterinc
   dihydrobiopterinc [cytoplasm] → dihydrobiopterinx [extracellular space]
   Genes: HGNC:11003 or HGNC:11004

27. ExCO2
   CO2c [cytoplasm] → CO2x [extracellular space]

28. ExAla
   alaninex [extracellular space] → alaninec [cytoplasm]
   Genes: HGNC:11060 or HGNC:18070 or HGNC:13447 or HGNC:18761 or HGNC:13448 or HGNC:14679 or HGNC:11057 or HGNC:11061 or HGNC:19660 or HGNC:18762 or HGNC:18044 or HGNC:11047 or (HGNC:13557 and HGNC:27960) or (HGNC:29437 and HGNC:26441) or (HGNC:29437 and HGNC:27960) Closed in the default model.

29. ExAsp
   aspartatex [extracellular space] → aspartatec [cytoplasm]
   Genes: HGNC:10941 or HGNC:10944 or HGNC:10939 or HGNC:10940 or HGNC:10945

30. DmCreatinine
   creatininec [cytoplasm] → creatininex [extracellular space]

31. ExHis
   histidinex [extracellular space] → histidinec [cytoplasm]
   Genes: HGNC:14679

32. ExCarn
   Hx [extracellular space] + carnosinex [extracellular space] → Hc [cytoplasm] + carnosinec [cytoplasm]
   Genes: HGNC:10920

33. ExCsn
   csnx [extracellular space] → csnc [cytoplasm]
   Genes: HGNC:11004

34. ExLys
   lysinex [extracellular space] → lysinec [cytoplasm]
   Genes: HGNC:11060 or HGNC:14679 or HGNC:11057 or HGNC:11061

35. ExCys
   cysteinex [extracellular space] → cysteinec [cytoplasm]
   Genes: HGNC:23087 Closed in the default model.

36. ExCyan
   cyanx [extracellular space] → cyanc [cytoplasm]

37. ExTcynt
   tcyntc [cytoplasm] → tcyntx [extracellular space]

38. ExTyr
   tyrosinex [extracellular space] → tyrosinec [cytoplasm]
   Genes: HGNC:17027

39. ExThr
   threoninex [extracellular space] → threoninec [cytoplasm]
   Genes: HGNC:9225

40. ExTrp
   tryptophanx [extracellular space] → tryptophanc [cytoplasm]
   Genes: HGNC:11063

41. ExAnth
   anthc [cytoplasm] → anthx [extracellular space]

42. Thymd Transport
   Thymidine [extracellular space] → Thymidine [cytoplasm]
   Genes: HGNC:11003 or HGNC:11004 Closed in the default model.

43. DmPutrescine
   putrescinec [cytoplasm] → putrescinex [extracellular space]

44. DmPutrescine
   putrescinex [extracellular space] → putrescinec [cytoplasm] Closed in the default model.

45. ExH2O
   H2Ox [extracellular space] → H2Oc [cytoplasm]
   Genes: HGNC:642 or HGNC:7103 or HGNC:638 or HGNC:634 or HGNC:637 or HGNC:633

46. ExH2O
   H2Oc [cytoplasm] → H2Ox [extracellular space]
   Genes: HGNC:642 or HGNC:7103 or HGNC:638 or HGNC:634 or HGNC:637 or HGNC:633

Subsystem: Transport, extracellular